One subsystem of m9-EX_glc_e7.44-EX_h2o2_e0.5-oxidative_stress_60minContext_Model (extrevaro/e-merlin), a genome-scale metabolic model of Pseudomonas putida KT2440: 20 reactions and 68 genes.
The model file names no subsystems; reactions are grouped by the subsystem or pathway that their identifiers have in BiGG, VMH, KEGG or MetaCyc, so a group may be only a fragment of its pathway.

reaction | equation | compartment | EC | gene rule | PMID
Cytochrome oxidase bd (ubiquinol-8: 2 protons) (periplasm) | 2 H+ [cytosol] + 0.5 O2 [cytosol] + Ubiquinol-8 [cytosol] -> 2 H+ [periplasm] + H2O [cytosol] + Ubiquinone-8 [cytosol] | several | - | PP_4650 and PP_4651 | -
Cytochrome oxidase bo3 (ubiquinol-8: 4 protons) (periplasm) | 4 H+ [cytosol] + 0.5 O2 [cytosol] + Ubiquinol-8 [cytosol] -> 4 H+ [periplasm] + H2O [cytosol] + Ubiquinone-8 [cytosol] | several | - | PP_0812 and PP_0813 and PP_0814 and PP_0815 | -
Glycerol-3-phosphate dehydrogenase (ubiquinone-8) | Glycerol 3-phosphate + Ubiquinone-8 -> Dihydroxyacetone phosphate + Ubiquinol-8 | cytosol | - | PP_1073 | -
Glucose dehydrogenase (ubiquinone-8 as acceptor) (periplasm) | D-Glucose [periplasm] + H2O [periplasm] + Ubiquinone-8 [cytosol] -> D-Gluconate [periplasm] + H+ [periplasm] + Ubiquinol-8 [cytosol] | several | - | PP_1444 | -
D-lactate dehydrogenase | D-Lactate + Ubiquinone-8 -> Pyruvate + Ubiquinol-8 | cytosol | - | PP_4737 or (PP_3745 and PP_3746 and PP_3747) | -
L-Lactate dehydrogenase (ubiquinone) | L-Lactate + Ubiquinone-8 -> Pyruvate + Ubiquinol-8 | cytosol | 1.1.2.3 | PP_4736 | -
NADH dehydrogenase (ubiquinone-8 & 3 protons) (periplasm) | 4 H+ [cytosol] + NADH [cytosol] + Ubiquinone-8 [cytosol] -> 3 H+ [periplasm] + NAD+ [cytosol] + Ubiquinol-8 [cytosol] | several | 1.6.5.3 | PP_4119 and PP_4120 and PP_4121 and PP_4122 and PP_4123 and PP_4124 and PP_4125 and PP_4126 and PP_4127 and PP_4128 and PP_4129 and PP_4130 and PP_4131 | -
NADH dehydrogenase (ubiquinone-8 ) | H+ + NADH + Ubiquinone-8 -> NAD+ + Ubiquinol-8 | cytosol | - | PP_0626 or PP_3720 | -
NADPH Quinone Reductase (Ubiquinone-8) | H+ + NADPH + Ubiquinone-8 -> NADP+ + Ubiquinol-8 | cytosol | - | PP_0072 or PP_3606 or PP_3720 | -
NAD transhydrogenase | NAD+ + NADPH -> NADH + NADP+ | cytosol | 1.6.1.1, 1.6.1.2, 1.6.1.3 | PP_2151 or (PP_0155 and PP_0156) | -
Nitrite Reductase (NADH) | 5 H+ + Nitrite + 3 NADH -> 2 H2O + 3 NAD+ + Ammonium | cytosol | 1.7.1.15, 1.7.1.4 | PP_1705 and PP_1706 | -
Polyphosphate kinase | ATP C10H12N5O13P3 + Diphosphate <-> ADP C10H12N5O10P2 + Inorganic triphosphate | cytosol | - | PP_5217 | -
Polyphosphate kinase | ATP C10H12N5O13P3 + Phosphate <-> ADP C10H12N5O10P2 + Diphosphate | cytosol | - | PP_5217 | -
Succinate dehydrogenase (irreversible) | Succinate + Ubiquinone-8 -> Fumarate + Ubiquinol-8 | cytosol | - | PP_4190 and PP_4191 and PP_4192 and PP_4193 | -
NAD(P) transhydrogenase (periplasm) | 2 H+ [periplasm] + NADH [cytosol] + NADP+ [cytosol] -> 2 H+ [cytosol] + NAD+ [cytosol] + NADPH [cytosol] | several | 1.6.1.1 | PP_2151 or (PP_0155 and PP_0156) | -
Thioredoxin reductase (NADPH) | H+ + NADPH + Oxidized thioredoxin -> NADP+ + Reduced thioredoxin | cytosol | 1.6.4.5, 1.8.1.9 | PP_0510 or (PP_0786 and PP_5069) or (PP_0786 and PP_5215) | -
ATP synthase (four protons for one ATP) (periplasm) | ADP C10H12N5O10P2 [cytosol] + 4 H+ [periplasm] + Phosphate [cytosol] <-> ATP C10H12N5O13P3 [cytosol] + 3 H+ [cytosol] + H2O [cytosol] | several | 3.6.3.14 | PP_5412 and PP_5413 and PP_5414 and PP_5415 and PP_5416 and PP_5417 and PP_5418 and PP_5419 and PP_5420 | -
Ubiquinol   cytochrome c reductase | 2 Ferricytochrome c C42H52FeN8O6S2 [cytosol] + 2 H+ [cytosol] + Ubiquinol-8 [cytosol] -> 2 Ferrocytochrome c C42H53FeN8O6S2 [cytosol] + 2 H+ [periplasm] + Ubiquinone-8 [cytosol] | several | - | PP_1317 and PP_1318 and PP_1319 | -
Cytochrome c oxidase aa3  2 protons1 electron    periplasm | 2 Ferrocytochrome c C42H53FeN8O6S2 [cytosol] + 2 H+ [cytosol] + 0.5 O2 [cytosol] -> 2 Ferricytochrome c C42H52FeN8O6S2 [cytosol] + 2 H+ [periplasm] + H2O [cytosol] | several | - | PP_0103 and PP_0104 and PP_0105 and PP_0106 | -
Cytochrome c oxidase bb3  05 protons1 electron    periplasm | 2 Ferrocytochrome c C42H53FeN8O6S2 [cytosol] + H+ [cytosol] + 0.5 O2 [cytosol] -> 2 Ferricytochrome c C42H52FeN8O6S2 [cytosol] + H+ [periplasm] + H2O [cytosol] | several | - | (PP_4250 and PP_4251 and PP_4252 and PP_4253) or (PP_4255 and PP_4256 and PP_4257 and PP_4258) | -

Genes: PP_1317, PP_1318, PP_1319, PP_4650, PP_4651, PP_0812, PP_0813, PP_0814, PP_0815, PP_0103, PP_0104, PP_0105, PP_0106, PP_4250, PP_4251, PP_4252, PP_4253, PP_4255, PP_4256, PP_4257, PP_4258, PP_1073, PP_1444, PP_4737, PP_3745, PP_3746, PP_3747, PP_4736, PP_4119, PP_4120, PP_4121, PP_4122, PP_4123, PP_4124, PP_4125, PP_4126, PP_4127, PP_4128, PP_4129, PP_4130, PP_4131, PP_0626, PP_3720, PP_0072, PP_3606, PP_2151, PP_0155, PP_0156, PP_1705, PP_1706, PP_5217, PP_4190, PP_4191, PP_4192, PP_4193, PP_0510, PP_0786, PP_5069, PP_5215, PP_5412, PP_5413, PP_5414, PP_5415, PP_5416, PP_5417, PP_5418, PP_5419, PP_5420

Subsystem: Oxidative Phosphorylation